1234_or_mb1_mdr_rdr_dp_mb2_lib_bz_fix (JorgeAEP/JorgeEspejel_MasterThesis): Transport, Outer Membrane Porin
Organism: an organism or community that the file does not name
112 reactions and 5 genes.
The model file names no subsystems; reactions are grouped by the subsystem or pathway that their identifiers have in BiGG, VMH, KEGG or MetaCyc, so a group may be only a fragment of its pathway.

1. 23cAMP transport via diffusion (extracellular to periplasm)
   2',3'-Cyclic AMP [extracellular space] <=> 2',3'-Cyclic AMP [periplasm]

2. 23cCMP transport via diffusion (extracellular to periplasm)
   2',3'-Cyclic CMP [extracellular space] <=> 2',3'-Cyclic CMP [periplasm]

3. 23cGMP transport via diffusion (extracellular to periplasm)
   2',3'-Cyclic GMP [extracellular space] <=> 2',3'-Cyclic GMP [periplasm]

4. 23cUMP transport via diffusion (extracellular to periplasm)
   2',3'-Cyclic UMP [extracellular space] <=> 2',3'-Cyclic UMP [periplasm]

5. LalaDgluMdapDala (pentapeptide) transport via diffusion (extracellular to periplasm)
   L-alanine-D-glutamate-meso-2,6-diaminoheptanedioate-D-alanine [extracellular space] <=> L-alanine-D-glutamate-meso-2,6-diaminoheptanedioate-D-alanine [periplasm]

6. 4-aminobutyrate transport via diffusion (extracellular to periplasm)
   4-Aminobutanoate [extracellular space] <=> 4-Aminobutanoate [periplasm]

7. N-Acetyl-D-glucosamine transport via diffusion (extracellular to periplasm)
   N-Acetyl-D-glucosamine [extracellular space] <=> N-Acetyl-D-glucosamine [periplasm]

8. Cisaconitat transport via diffusion extracellular to periplasm
   Cis-Aconitate [extracellular space] <=> Cis-Aconitate [periplasm]

9. Acetate transport via diffusion (extracellular to periplasm)
   Acetate [extracellular space] <=> Acetate [periplasm]
   Genes: ECPGAH_01999

10. Agmatine transport via diffusion (extracellular to periplasm)
   Agmatine [extracellular space] <=> Agmatine [periplasm]

11. D-alanyl-D-alanine (DalaDala) transport via diffusion (extracellular to periplasm)
   D-Alanyl-D-alanine [extracellular space] <=> D-Alanyl-D-alanine [periplasm]

12. L-alanine transport via diffusion (extracellular to periplasm)
   L-Alanine [extracellular space] <=> L-Alanine [periplasm]

13. Butanesulfonate transport via diffusion (extracellular to periplasm)
   Butanesulfonate [extracellular space] <=> Butanesulfonate [periplasm]
   Genes: ECPGAH_01999

14. Butyrate transport via diffusion (extracellular to periplasm)
   Butyrate (n-C4:0) [extracellular space] <=> Butyrate (n-C4:0) [periplasm]
   Genes: ECPGAH_01999

15. Calcium (Ca+2) transport via diffusion (extracellular to periplasm), EC 3.6.3.8
   Calcium [extracellular space] <=> Calcium [periplasm]
   Genes: ECPGAH_01999

16. Cadmium (Cd+2) transport via diffusion (extracellular to periplasm)
   Cadmium [extracellular space] <=> Cadmium [periplasm]
   Genes: ECPGAH_01999

17. Chitobiose transport via diffusion (extracellular to periplasm)
   N,N'-diacetylchitobiose [extracellular space] <=> N,N'-diacetylchitobiose [periplasm]

18. Citrate transport via diffusion (extracellular to periplasm)
   Citrate [extracellular space] <=> Citrate [periplasm]

19. Cellobiose transport transport via diffusion extracellular to periplasm
   Cellobiose [extracellular space] <=> Cellobiose [periplasm]

20. Chloride (Cl-1) transport via diffusion (extracellular to periplasm)
   Chloride [extracellular space] <=> Chloride [periplasm]
   Genes: ECPGAH_01999

21. Chloramphenicol transport via diffusion (extracellular to periplasm)
   Chloramphenicol [extracellular space] <=> Chloramphenicol [periplasm]

22. CO2 transport via diffusion (extracellular to periplasm)
   CO2 [extracellular space] <=> CO2 [periplasm]
   Genes: ECPGAH_01999 (can also be spontaneous)

23. Cobalt (Co+2) transport via diffusion (extracellular to periplasm)
   Co2+ [extracellular space] <=> Co2+ [periplasm]
   Genes: ECPGAH_01999

24. L-carnitine transport via diffusion (extracellular to periplasm)
   L-Carnitine [extracellular space] <=> L-Carnitine [periplasm]

25. Copper (Cu+2) transport via diffusion (extracellular to periplasm)
   Copper [extracellular space] <=> Copper [periplasm]
   Genes: ECPGAH_01999

26. Cyanide transport via diffusion (extracellular to periplasm)
   Hydrogen cyanide [extracellular space] <=> Hydrogen cyanide [periplasm]

27. Decanoate transport via diffusion (extracellular to periplasm)
   Decanoate (n-C10:0) [extracellular space] <=> Decanoate (n-C10:0) [periplasm]

28. Doxorubicin transport via diffusion (extracellular to periplasm)
   Doxorubicin [extracellular space] <=> Doxorubicin [periplasm]

29. Ethanesulfonate transport via diffusion (extracellular to periplasm)
   Ethanesulfonate [extracellular space] <=> Ethanesulfonate [periplasm]
   Genes: ECPGAH_01999

30. Ethanol transport via diffusion (extracellular to periplasm)
   Ethanol [extracellular space] <=> Ethanol [periplasm]
   Genes: ECPGAH_01999

31. Iron (II) transport via diffusion (extracellular to periplasm)
   Fe2+ [extracellular space] <=> Fe2+ [periplasm]
   Genes: ECPGAH_01824 or ECPGAH_01999

32. Iron (III) transport via diffusion (extracellular to periplasm)
   Iron (Fe3+) [extracellular space] <=> Iron (Fe3+) [periplasm]
   Genes: ECPGAH_01999

33. Formamide transport via diffusion extracellular to periplasm
   Formamide [extracellular space] <=> Formamide [periplasm]

34. Formate transport via diffusion (extracellular to periplasm)
   Formate [extracellular space] <=> Formate [periplasm]
   Genes: ECPGAH_01999

35. D-fructose transport via diffusion (extracellular to periplasm)
   D-Fructose [extracellular space] <=> D-Fructose [periplasm]

36. Fusidic acid transport via diffusion (extracellular to periplasm)
   Fusidic acid [extracellular space] <=> Fusidic acid [periplasm]

37. Glycero-3-phosphocholine transport via diffusion (extracellular to periplasm)
   Sn-Glycero-3-phosphocholine [extracellular space] <=> Sn-Glycero-3-phosphocholine [periplasm]

38. Glycero-3-phospho-1-inositol transport via diffusion (extracellular to periplasm)
   Sn-Glycero-3-phospho-1-inositol [extracellular space] <=> Sn-Glycero-3-phospho-1-inositol [periplasm]

39. Glycerophosphserine transport via diffusion (extracellular to periplasm)
   Glycerophosphoserine [extracellular space] <=> Glycerophosphoserine [periplasm]

40. L-galactonate transport via diffusion (extracellular to periplasm)
   L-Galactonate [extracellular space] <=> L-Galactonate [periplasm]

41. D-galacturonate transport via diffusion (extracellular to periplasm)
   D-Galacturonate [extracellular space] <=> D-Galacturonate [periplasm]
   Genes: ECPGAH_01999

42. D-galactose transport via diffusion (extracellular to periplasm)
   D-Galactose [extracellular space] <=> D-Galactose [periplasm]

43. D-glucuronat transport via diffusion (extracellular to periplasm)
   D-Glucuronate [extracellular space] <=> D-Glucuronate [periplasm]
   Genes: ECPGAH_01999

44. L-glutamine transport via diffusion (extracellular to periplasm)
   L-Glutamine [extracellular space] <=> L-Glutamine [periplasm]

45. Glycine betaine transport via diffusion (extracellular to periplasm)
   Glycine betaine [extracellular space] <=> Glycine betaine [periplasm]

46. Glycerol-2-phosphate transport via diffusion (extracellular to periplasm)
   Glycerol 2-phosphate [extracellular space] <=> Glycerol 2-phosphate [periplasm]

47. Glycerol transport via diffusion (extracellular to periplasm)
   Glycerol [extracellular space] <=> Glycerol [periplasm]
   Genes: ECPGAH_01999

48. Glycine transport via diffusion (extracellular to periplasm)
   Glycine [extracellular space] <=> Glycine [periplasm]

49. H2O transport via diffusion (extracellular to periplasm)
   H2O [extracellular space] <=> H2O [periplasm]
   Genes: ECPGAH_01999 or ECPGAH_02802 or ECPGAH_02859 (can also be spontaneous)

50. Hydrogen transport via diffusion (extracellular to periplasm)
   Hydrogen [extracellular space] <=> Hydrogen [periplasm]
   Genes: ECPGAH_01999

51. L-histidine transport via diffusion (extracellular to periplasm)
   L-Histidine [extracellular space] <=> L-Histidine [periplasm]

52. L-homoserine transport via diffusion (extracellular to periplasm)
   L-Homoserine [extracellular space] <=> L-Homoserine [periplasm]

53. Hexanoate transport via diffusion (extracellular to periplasm)
   Hexanoate (n-C6:0) [extracellular space] <=> Hexanoate (n-C6:0) [periplasm]

54. Hypoxanthine transport via diffusion (extracellular to periplasm)
   Hypoxanthine [extracellular space] <=> Hypoxanthine [periplasm]
   Genes: ECPGAH_01999

55. Proton transport via diffusion (extracellular to periplasm)
   H+ [extracellular space] <=> H+ [periplasm]
   Genes: ECPGAH_01999

56. Citrate transport via diffusion extracellular to periplasm
   Isocitrate [extracellular space] <=> Isocitrate [periplasm]

57. L-isoleucine transport via diffusion (extracellular to periplasm)
   L-Isoleucine [extracellular space] <=> L-Isoleucine [periplasm]
   Genes: ECPGAH_01999

58. Indole transport via diffusion (extracellular to periplasm)
   Indole [extracellular space] <=> Indole [periplasm]

59. Isethionate transport via diffusion (extracellular to periplasm)
   Isethionic acid [extracellular space] <=> Isethionic acid [periplasm]
   Genes: ECPGAH_01999

60. Potassium transport via diffusion (extracellular to periplasm)
   Potassium [extracellular space] <=> Potassium [periplasm]
   Genes: ECPGAH_01999

61. L-alanyl-L-glutamate transport via diffusion (extracellular to periplasm)
   L-alanine-L-glutamate [extracellular space] <=> L-alanine-L-glutamate [periplasm]

62. L-leucine transport via diffusion (extracellular to periplasm)
   L-Leucine [extracellular space] <=> L-Leucine [periplasm]
   Genes: ECPGAH_01999

63. L-lysine transport via diffusion (extracellular to periplasm)
   L-Lysine [extracellular space] <=> L-Lysine [periplasm]
   Genes: ECPGAH_01999

64. Malate transport via diffusion (extracellular to periplasm)
   L-Malate [extracellular space] <=> L-Malate [periplasm]

65. D-mannose transport via diffusion (extracellular to periplasm)
   D-Mannose [extracellular space] <=> D-Mannose [periplasm]

66. Melibiose transport via diffusion (extracellular to periplasm)
   Melibiose [extracellular space] <=> Melibiose [periplasm]

67. Methanol transport via diffusion (extracellular to periplasm)
   Methanol [extracellular space] <=> Methanol [periplasm]
   Genes: ECPGAH_01999 (can also be spontaneous)

68. D-methionine transport via diffusion (extracellular to periplasm)
   D-Methionine [extracellular space] <=> D-Methionine [periplasm]

69. L-methionine transport via diffusion (extracellular to periplasm)
   L-Methionine [extracellular space] <=> L-Methionine [periplasm]

70. Magnesium (Mg+2) transport via diffusion (extracellular to periplasm)
   Magnesium [extracellular space] <=> Magnesium [periplasm]
   Genes: ECPGAH_01999 or ECPGAH_04382

71. Manganese (Mn+2) transport via diffusion (extracellular to periplasm)
   Manganese [extracellular space] <=> Manganese [periplasm]
   Genes: ECPGAH_01999

72. Molybdate transport via diffusion (extracellular to periplasm)
   Molybdate [extracellular space] <=> Molybdate [periplasm]
   Genes: ECPGAH_01999

73. Methanesulfonate transport via diffusion (extracellular to periplasm)
   Methanesulfonate [extracellular space] <=> Methanesulfonate [periplasm]
   Genes: ECPGAH_01999

74. Nitrious oxide transport via diffusion (extracellular to periplasm)
   Nitrous oxide [extracellular space] <=> Nitrous oxide [periplasm]

75. Sodium transport via diffusion (extracellular to periplasm)
   Sodium [extracellular space] <=> Sodium [periplasm]
   Genes: ECPGAH_01999

76. Ammonia transport via diffusion (extracellular to periplasm)
   Ammonium [extracellular space] <=> Ammonium [periplasm]
   Genes: ECPGAH_01999 (can also be spontaneous)

77. Nickel transport via diffusion (extracellular to periplasm)
   Nickel [extracellular space] <=> Nickel [periplasm]
   Genes: ECPGAH_01999

78. Nitrite transport via diffusion (extracellular to periplasm)
   Nitrite [extracellular space] <=> Nitrite [periplasm]
   Genes: ECPGAH_01999

79. Nitrate transport via diffusion (extracellular to periplasm)
   Nitrate [extracellular space] <=> Nitrate [periplasm]
   Genes: ECPGAH_01999

80. Oxygen transport via diffusion (extracellular to periplasm)
   O2 [extracellular space] <=> O2 [periplasm]
   Genes: none (spontaneous)

81. Oxaloacetate transport via diffusion extracellular to periplasm, EC 5.3.2.2
   Oxaloacetate [extracellular space] <=> Oxaloacetate [periplasm]

82. Octanoate transport via diffusion (extracellular to periplasm)
   Octanoate (n-C8:0) [extracellular space] <=> Octanoate (n-C8:0) [periplasm]

83. Ornithine transport via diffusion (extracellular to periplasm)
   Ornithine [extracellular space] <=> Ornithine [periplasm]

84. Phosphate transport via diffusion (extracellular to periplasm)
   Phosphate [extracellular space] <=> Phosphate [periplasm]
   Genes: ECPGAH_01999

85. Propionate transport via diffusion
   Propionate (n-C3:0) [extracellular space] <=> Propionate (n-C3:0) [periplasm]
   Genes: ECPGAH_01999

86. L-Prolinylglycine transport via diffusion (extracellular to periplasm)
   L-Prolinylglycine [extracellular space] <=> L-Prolinylglycine [periplasm]

87. L-proline transport via diffusion (extracellular to periplasm)
   L-Proline [extracellular space] <=> L-Proline [periplasm]

88. Psicoselysine transporter via diffusion (extracellular)
   Psicoselysine [extracellular space] <=> Psicoselysine [periplasm]

89. Putrescine transport via diffusion (extracellular to periplasm)
   Putrescine [extracellular space] <=> Putrescine [periplasm]

90. Pyridoxamine transport via diffusion (extracellular)
   Pyridoxamine [extracellular space] <=> Pyridoxamine [periplasm]

91. Pyruvate transport via diffusion (extracellular to periplasm)
   Pyruvate [extracellular space] <=> Pyruvate [periplasm]
   Genes: ECPGAH_01999

92. Ribose transport via diffusion (extracellular to periplasm)
   D-Ribose [extracellular space] <=> D-Ribose [periplasm]

93. Salmochelin SX via diffusion extracellular to periplasm
   Salmochelin-SX [extracellular space] <=> Salmochelin-SX [periplasm]

94. Selenate transport via diffusion (extracellular to periplasm)
   Selenate [extracellular space] <=> Selenate [periplasm]

95. L-serine transport via diffusion (extracellular to periplasm)
   L-Serine [extracellular space] <=> L-Serine [periplasm]

96. Selenite transport via diffusion (extracellular to periplasm)
   Selenite [extracellular space] <=> Selenite [periplasm]

97. Sulfite transport via diffusion (extracellular to periplasm)
   Sulfite [extracellular space] <=> Sulfite [periplasm]
   Genes: ECPGAH_01999

98. Sulfate transport via diffusion (extracellular to periplasm)
   Sulfate [extracellular space] <=> Sulfate [periplasm]
   Genes: ECPGAH_01999

99. Spermidine transport via diffusion (extracellular to periplasm)
   Spermidine [extracellular space] <=> Spermidine [periplasm]

100. Sucrose transport transport via diffusion (extracellular to periplasm)
   Sucrose [extracellular space] <=> Sucrose [periplasm]

101. Sulfoaceate transport via diffusion (extracellular to periplasm)
   Sulfoacetate [extracellular space] <=> Sulfoacetate [periplasm]
   Genes: ECPGAH_01999

102. Taurine transport via diffusion (extracellular to periplasm)
   Taurine [extracellular space] <=> Taurine [periplasm]
   Genes: ECPGAH_01999

103. Thiocyanate transport via diffusion (extracellular to periplasm)
   Thiocyanate [extracellular space] <=> Thiocyanate [periplasm]

104. Thiamine transport via diffusion (extracellular to periplasm)
   Thiamin [extracellular space] <=> Thiamin [periplasm]

105. Trehalose transport via diffusion (extracellular to periplasm)
   Trehalose [extracellular space] <=> Trehalose [periplasm]

106. Thiosulfate transport via diffusion (extracellular to periplasm)
   Thiosulfate [extracellular space] <=> Thiosulfate [periplasm]
   Genes: ECPGAH_01999

107. Tetracycline transport via diffusion (extracellular to periplasm)
   Tetracycline [extracellular space] <=> Tetracycline [periplasm]

108. Urea transport via diffusion (extracellular to periplasm)
   Urea [extracellular space] <=> Urea [periplasm]

109. L-valine transport via diffusion (extracellular to periplasm)
   L-Valine [extracellular space] <=> L-Valine [periplasm]
   Genes: ECPGAH_01999

110. L-xylulose transport via diffusion (extracellular to periplasm)
   L-Xylulose [extracellular space] <=> L-Xylulose [periplasm]

111. D-xylose transport via diffusion (extracellular to periplasm)
   D-Xylose [extracellular space] <=> D-Xylose [periplasm]

112. Zinc (Zn+2) transport via diffusion (extracellular to periplasm)
   Zinc [extracellular space] <=> Zinc [periplasm]
   Genes: ECPGAH_01999

Genes: ECPGAH_01999, ECPGAH_01824, ECPGAH_02802, ECPGAH_02859, ECPGAH_04382